Pathway: Metabolic pathways - Vibrio cholerae O1 El Tor N16961 (part 3 of 8)
KEGG pathway vch01100
Organism: Vibrio cholerae O1 El Tor N16961 (Prokaryotes > Bacteria > other Gammaproteobacteria > Vibrio)
Derived from the reference map by orthology, which does not show that the pathway is active here.

Deoxyribonucleotide biosynthesis, ADP/GDP/CDP/UDP => dATP/dGTP/dCTP/dUTP (module M00053, complete in this genome)
4) dGDP <=> dGTP. ATP + dGDP <=> ADP + dGTP (R01857, EC 2.7.4.6). Catalysed by nucleoside-diphosphate kinase: VC_0756.
5) New starting compound: CDP <=> dCDP. dCDP + Thioredoxin disulfide + H2O <=> Thioredoxin + CDP (R02024, EC 1.17.4.1). Catalysed by ribonucleoside-diphosphate reductase alpha chain: VC_1256; ribonucleoside-diphosphate reductase beta chain: VC_1255.
6) dCDP <=> dCTP. ATP + dCDP <=> ADP + dCTP (R02326, EC 2.7.4.6). Catalysed by nucleoside-diphosphate kinase: VC_0756.
7) New starting compound: UDP <=> dUDP. dUDP + Thioredoxin disulfide + H2O <=> Thioredoxin + UDP (R02018, EC 1.17.4.1). Catalysed by ribonucleoside-diphosphate reductase alpha chain: VC_1256; ribonucleoside-diphosphate reductase beta chain: VC_1255.
8) dUDP <=> dUTP. ATP + dUDP <=> ADP + dUTP (R02331, EC 2.7.4.6). Catalysed by nucleoside-diphosphate kinase: VC_0756.

Gluconeogenesis, oxaloacetate => fructose-6P (module M00003, complete in this genome)
1) Oxaloacetate <=> Phosphoenolpyruvate. ATP + Oxaloacetate <=> ADP + Phosphoenolpyruvate + CO2 (R00341, EC 4.1.1.49). Catalysed by phosphoenolpyruvate carboxykinase (ATP): VC_2738.
2) Phosphoenolpyruvate <=> 2-Phospho-D-glycerate. 2-Phospho-D-glycerate <=> Phosphoenolpyruvate + H2O (R00658, EC 4.2.1.11). Catalysed by enolase 1/2/3: VC_2447.
3) 2-Phospho-D-glycerate <=> 3-Phospho-D-glycerate (R01518, EC 5.4.2.12). Catalysed by 2,3-bisphosphoglycerate-independent phosphoglycerate mutase: VC_0336.
4) 3-Phospho-D-glycerate <=> 3-Phospho-D-glyceroyl phosphate. ATP + 3-Phospho-D-glycerate <=> ADP + 3-Phospho-D-glyceroyl phosphate (R01512, EC 2.7.2.3). Catalysed by phosphoglycerate kinase: VC_0477.
5) 3-Phospho-D-glyceroyl phosphate <=> D-Glyceraldehyde 3-phosphate. D-Glyceraldehyde 3-phosphate + Orthophosphate + NAD+ <=> 3-Phospho-D-glyceroyl phosphate + NADH + H+ (R01061, EC 1.2.1.12). Catalysed by glyceraldehyde 3-phosphate dehydrogenase (phosphorylating): VC_2000, VC_A0843.
6) D-Glyceraldehyde 3-phosphate <=> Glycerone phosphate (R01015, EC 5.3.1.1). Catalysed by triosephosphate isomerase (TIM): VC_2670.
7) Glycerone phosphate + D-Glyceraldehyde 3-phosphate <=> D-Fructose 1,6-bisphosphate. D-Fructose 1,6-bisphosphate <=> Glycerone phosphate + D-Glyceraldehyde 3-phosphate (R01068, EC 4.1.2.13). Catalysed by fructose-bisphosphate aldolase, class II: VC_0478.
8) D-Fructose 1,6-bisphosphate <=> D-Fructose 6-phosphate. D-Fructose 1,6-bisphosphate + H2O <=> D-Fructose 6-phosphate + Orthophosphate (R00762, EC 3.1.3.11). Catalysed by fructose-1,6-bisphosphatase II: VC_2688; fructose-1,6-bisphosphatase I: VC_2544.

Ubiquinone biosynthesis, O2-independent, prokaryotes, chorismate (+ polyprenyl-PP) => ubiquinol (module M00989, complete in this genome)
1) Chorismate <=> 4-Hydroxybenzoate. Reaction R01302 (VC_0095), as in step 1 of module M00117.
2) 4-Hydroxybenzoate + all-trans-Polyprenyl diphosphate <=> 4-Hydroxy-3-polyprenylbenzoate. Reaction R05000 (VC_0094), as in step 2 of module M00117.
3) 4-Hydroxy-3-polyprenylbenzoate <=> 2-Polyprenylphenol. Reaction R04985 (VC_0309, VC_2541), as in step 3 of module M00117.
4) 2-Polyprenylphenol <=> 2-Polyprenyl-6-hydroxyphenol. 2-Polyprenylphenol + Prephenate + Acceptor <=> 2-Polyprenyl-6-hydroxyphenol + Phenylpyruvate + CO2 + Reduced acceptor (R13439, EC 1.97.1.15). Catalysed by 2-(all-trans-polyprenyl)phenol 6-hydroxylase (prephenate) UbiU: VC_0652; 2-(all-trans-polyprenyl)phenol 6-hydroxylase (prephenate) UbiV: VC_0651.
5) 2-Polyprenyl-6-hydroxyphenol <=> 2-Polyprenyl-6-methoxyphenol. Reaction R08769 (VC_1257), as in step 5 of module M00117.
6) 2-Polyprenyl-6-methoxyphenol <=> 2-Methoxy-6-all-trans-polyprenyl-1,4-benzoquinol. 2-Polyprenyl-6-methoxyphenol + Prephenate + Acceptor <=> 2-Methoxy-6-all-trans-polyprenyl-1,4-benzoquinol + Phenylpyruvate + CO2 + Reduced acceptor (R13440, EC 1.97.1.15). Catalysed by 2-(all-trans-polyprenyl)phenol 6-hydroxylase (prephenate) UbiU: VC_0652; 2-(all-trans-polyprenyl)phenol 6-hydroxylase (prephenate) UbiV: VC_0651.
7) 2-Methoxy-6-all-trans-polyprenyl-1,4-benzoquinol <=> 5-Methoxy-2-methyl-3-(all-trans-polyprenyl)benzene-1,4-diol. Reaction R09737 (VC_0083), as in step 7 of module M00117.
8) 5-Methoxy-2-methyl-3-(all-trans-polyprenyl)benzene-1,4-diol <=> 3-Demethylubiquinol. 5-Methoxy-2-methyl-3-(all-trans-polyprenyl)benzene-1,4-diol + Prephenate + Acceptor <=> 3-Demethylubiquinol + Phenylpyruvate + CO2 + Reduced acceptor (R13441, EC 1.97.1.15). Catalysed by 2-(all-trans-polyprenyl)phenol 6-hydroxylase (prephenate) UbiU: VC_0652; 2-(all-trans-polyprenyl)phenol 6-hydroxylase (prephenate) UbiV: VC_0651.
9) 3-Demethylubiquinol <=> Ubiquinol. Reaction R12657 (VC_1257), as in step 9 of module M00117.

PreQ1 biosynthesis, GTP => 7-Aminomethyl-7-deazaguanine (module M00988, complete in this genome)
1) GTP <=> Formamidopyrimidine nucleoside triphosphate. GTP + H2O <=> Formamidopyrimidine nucleoside triphosphate (R00428, EC 3.5.4.16). Catalysed by GTP cyclohydrolase IA: VC_A0616.
2) Formamidopyrimidine nucleoside triphosphate <=> 2,5-Diaminopyrimidine nucleoside triphosphate. Formamidopyrimidine nucleoside triphosphate + H2O <=> 2,5-Diaminopyrimidine nucleoside triphosphate + Formate (R05046, EC 3.5.4.16). Catalysed by GTP cyclohydrolase IA: VC_A0616.
3) 2,5-Diaminopyrimidine nucleoside triphosphate <=> 2,5-Diamino-6-(5'-triphosphoryl-3',4'-trihydroxy-2'-oxopentyl)-amino-4-oxopyrimidine (R05048, EC 3.5.4.16). Catalysed by GTP cyclohydrolase IA: VC_A0616.
4) 2,5-Diamino-6-(5'-triphosphoryl-3',4'-trihydroxy-2'-oxopentyl)-amino-4-oxopyrimidine <=> 7,8-Dihydroneopterin 3'-triphosphate. 7,8-Dihydroneopterin 3'-triphosphate + H2O <=> 2,5-Diamino-6-(5'-triphosphoryl-3',4'-trihydroxy-2'-oxopentyl)-amino-4-oxopyrimidine (R04639, EC 3.5.4.16). Catalysed by GTP cyclohydrolase IA: VC_A0616.
5) 7,8-Dihydroneopterin 3'-triphosphate <=> 6-Carboxy-5,6,7,8-tetrahydropterin. 7,8-Dihydroneopterin 3'-triphosphate + H2O <=> 6-Carboxy-5,6,7,8-tetrahydropterin + Acetaldehyde + Triphosphate (R09959, EC 4.1.2.50). Catalysed by 6-pyruvoyltetrahydropterin/6-carboxytetrahydropterin synthase: VC_1299.
6) 6-Carboxy-5,6,7,8-tetrahydropterin <=> 7-Carboxy-7-carbaguanine. 6-Carboxy-5,6,7,8-tetrahydropterin <=> 7-Carboxy-7-carbaguanine + Ammonia (R10002, EC 4.3.99.3). Catalysed by 7-carboxy-7-deazaguanine synthase: VC_1365.
7) 7-Carboxy-7-carbaguanine <=> 7-Cyano-7-carbaguanine. 2 ATP + Ammonia + 7-Carboxy-7-carbaguanine <=> 2 AMP + 2 Diphosphate + 7-Cyano-7-carbaguanine (R09978, EC 6.3.4.20). Catalysed by 7-cyano-7-deazaguanine synthase: VC_1366.
8) 7-Cyano-7-carbaguanine <=> 7-Aminomethyl-7-carbaguanine. 7-Aminomethyl-7-carbaguanine + 2 NADP+ <=> 7-Cyano-7-carbaguanine + 2 NADPH + 2 H+ (R07605, EC 1.7.1.13). Catalysed by 7-cyano-7-deazaguanine reductase: VC_0902.

Methylcitrate cycle (module M00982, complete in this genome)
1) Oxaloacetate + Propanoyl-CoA <=> 2-Methylcitrate. 2-Methylcitrate + CoA <=> Propanoyl-CoA + Oxaloacetate + H2O (R00931, EC 2.3.3.5). Catalysed by 2-methylcitrate synthase: VC_1337.
2) 2-Methylcitrate <=> 2-Methyl-trans-aconitate. 2-Methylcitrate <=> 2-Methyl-trans-aconitate + H2O (R11263, EC 4.2.1.117). Catalysed by 2-methylcitrate dehydratase (2-methyl-trans-aconitate forming): VC_1338.
3) 2-Methyl-trans-aconitate <=> (Z)-But-2-ene-1,2,3-tricarboxylate (R11264, EC 5.3.3.-). Catalysed by 2-methylaconitate isomerase: VC_1339.
4) (Z)-But-2-ene-1,2,3-tricarboxylate <=> (2S,3R)-3-Hydroxybutane-1,2,3-tricarboxylate. (2S,3R)-3-Hydroxybutane-1,2,3-tricarboxylate <=> (Z)-But-2-ene-1,2,3-tricarboxylate + H2O (R04425, EC 4.2.1.99). Catalysed by aconitate hydratase 2 / 2-methylisocitrate dehydratase: VC_0604.
5) (2S,3R)-3-Hydroxybutane-1,2,3-tricarboxylate <=> Succinate. (2S,3R)-3-Hydroxybutane-1,2,3-tricarboxylate <=> Pyruvate + Succinate (R00409, EC 4.1.3.30). Catalysed by isocitrate/methylisocitrate lyase: VC_0736; methylisocitrate lyase: VC_1336.
6) Succinate <=> Fumarate. Reaction R02164 (VC_2089, VC_2088, VC_2091, VC_2090, VC_2656, VC_2657, VC_2658, VC_2659), as in step 8 of module M00009.
7) Fumarate <=> (S)-Malate. Reaction R01082 (VC_1304, VC_1573), as in step 9 of module M00009.
8) (S)-Malate <=> Oxaloacetate. Reaction R00342 (VC_0432), as in step 10 of module M00009.

Shikimate pathway, phosphoenolpyruvate + erythrose-4P => chorismate (module M00022, complete in this genome)
1) Phosphoenolpyruvate + D-Erythrose 4-phosphate <=> 2-Dehydro-3-deoxy-D-arabino-heptonate 7-phosphate. Phosphoenolpyruvate + D-Erythrose 4-phosphate + H2O <=> 2-Dehydro-3-deoxy-D-arabino-heptonate 7-phosphate + Orthophosphate (R01826, EC 2.5.1.54). Catalysed by 3-deoxy-7-phosphoheptulonate synthase: VC_0695, VC_1507.
2) 2-Dehydro-3-deoxy-D-arabino-heptonate 7-phosphate <=> 3-Dehydroquinate. 2-Dehydro-3-deoxy-D-arabino-heptonate 7-phosphate <=> 3-Dehydroquinate + Orthophosphate (R03083, EC 4.2.3.4). Catalysed by 3-dehydroquinate synthase: VC_2628.
3) 3-Dehydroquinate <=> 3-Dehydroshikimate. 3-Dehydroquinate <=> 3-Dehydroshikimate + H2O (R03084, EC 4.2.1.10). Catalysed by 3-dehydroquinate dehydratase II: VC_0297.
4) 3-Dehydroshikimate <=> Shikimate. Shikimate + NADP+ <=> 3-Dehydroshikimate + NADPH + H+ (R02413, EC 1.1.1.25). Catalysed by shikimate dehydrogenase: VC_0056.
5) Shikimate <=> Shikimate 3-phosphate. ATP + Shikimate <=> ADP + Shikimate 3-phosphate (R02412, EC 2.7.1.71). Catalysed by shikimate kinase: VC_2629.
6) Shikimate 3-phosphate <=> 5-O-(1-Carboxyvinyl)-3-phosphoshikimate. Phosphoenolpyruvate + Shikimate 3-phosphate <=> Orthophosphate + 5-O-(1-Carboxyvinyl)-3-phosphoshikimate (R03460, EC 2.5.1.19). Catalysed by 3-phosphoshikimate 1-carboxyvinyltransferase: VC_1732.
7) 5-O-(1-Carboxyvinyl)-3-phosphoshikimate <=> Chorismate. 5-O-(1-Carboxyvinyl)-3-phosphoshikimate <=> Chorismate + Orthophosphate (R01714, EC 4.2.3.5). Catalysed by chorismate synthase: VC_2116.

Pyridoxal phosphate biosynthesis, erythrose-4P => pyridoxal-P (module M00124, complete in this genome)
1) D-Erythrose 4-phosphate <=> 4-Phospho-D-erythronate. D-Erythrose 4-phosphate + NAD+ + H2O <=> 4-Phospho-D-erythronate + NADH + H+ (R01825, EC 1.2.1.72). Catalysed by D-erythrose 4-phosphate dehydrogenase: VC_0476.
2) 4-Phospho-D-erythronate <=> 2-Oxo-3-hydroxy-4-phosphobutanoate. 4-Phospho-D-erythronate + NAD+ <=> 2-Oxo-3-hydroxy-4-phosphobutanoate + NADH + H+ (R04210, EC 1.1.1.290). Catalysed by erythronate-4-phosphate dehydrogenase: VC_2108.
3) 2-Oxo-3-hydroxy-4-phosphobutanoate <=> O-Phospho-4-hydroxy-L-threonine. O-Phospho-4-hydroxy-L-threonine + 2-Oxoglutarate <=> 2-Oxo-3-hydroxy-4-phosphobutanoate + L-Glutamate (R05085, EC 2.6.1.52). Catalysed by phosphoserine aminotransferase: VC_1159.
4) O-Phospho-4-hydroxy-L-threonine <=> 2-Amino-3-oxo-4-phosphonooxybutyrate. O-Phospho-4-hydroxy-L-threonine + NAD+ <=> 2-Amino-3-oxo-4-phosphonooxybutyrate + NADH + H+ (R05681, EC 1.1.1.262). Catalysed by 4-hydroxythreonine-4-phosphate dehydrogenase: VC_0444.
5) 2-Amino-3-oxo-4-phosphonooxybutyrate <=> 3-Amino-2-oxopropyl phosphate. 2-Amino-3-oxo-4-phosphonooxybutyrate <=> 3-Amino-2-oxopropyl phosphate + CO2 (R07406, EC 1.1.1.262). Catalysed by 4-hydroxythreonine-4-phosphate dehydrogenase: VC_0444.
6) 3-Amino-2-oxopropyl phosphate <=> Pyridoxine phosphate. 3-Amino-2-oxopropyl phosphate + 1-Deoxy-D-xylulose 5-phosphate <=> Pyridoxine phosphate + Orthophosphate + 2 H2O (R05838, EC 2.6.99.2). Catalysed by pyridoxine 5-phosphate synthase: VC_2458.
7) Pyridoxine phosphate <=> Pyridoxal phosphate. Pyridoxine phosphate + Oxygen <=> Hydrogen peroxide + Pyridoxal phosphate (R00278, EC 1.4.3.5). Catalysed by pyridoxamine 5'-phosphate oxidase: VC_A1079.

UDP-MurNAc biosynthesis, Fru-6P => UDP-MurNAc (module M00995, complete in this genome)
1) D-Fructose 6-phosphate <=> D-Glucosamine 6-phosphate. L-Glutamine + D-Fructose 6-phosphate <=> L-Glutamate + D-Glucosamine 6-phosphate (R00768, EC 2.6.1.16). Catalysed by glutamine---fructose-6-phosphate transaminase (isomerizing): VC_0487.
2) D-Glucosamine 6-phosphate <=> alpha-D-Glucosamine 1-phosphate. alpha-D-Glucosamine 1-phosphate <=> D-Glucosamine 6-phosphate (R02060, EC 5.4.2.10). Catalysed by phosphoglucosamine mutase: VC_0639.
3) alpha-D-Glucosamine 1-phosphate <=> N-Acetyl-alpha-D-glucosamine 1-phosphate. Acetyl-CoA + alpha-D-Glucosamine 1-phosphate <=> CoA + N-Acetyl-alpha-D-glucosamine 1-phosphate (R05332, EC 2.3.1.157). Catalysed by bifunctional UDP-N-acetylglucosamine pyrophosphorylase / glucosamine-1-phosphate N-acetyltransferase: VC_2762.
4) N-Acetyl-alpha-D-glucosamine 1-phosphate <=> UDP-N-acetyl-alpha-D-glucosamine. UTP + N-Acetyl-alpha-D-glucosamine 1-phosphate <=> Diphosphate + UDP-N-acetyl-alpha-D-glucosamine (R00416, EC 2.7.7.23). Catalysed by bifunctional UDP-N-acetylglucosamine pyrophosphorylase / glucosamine-1-phosphate N-acetyltransferase: VC_2762.
5) UDP-N-acetyl-alpha-D-glucosamine <=> UDP-N-acetyl-3-(1-carboxyvinyl)-D-glucosamine. Phosphoenolpyruvate + UDP-N-acetyl-alpha-D-glucosamine <=> UDP-N-acetyl-3-(1-carboxyvinyl)-D-glucosamine + Orthophosphate (R00660, EC 2.5.1.7). Catalysed by UDP-N-acetylglucosamine 1-carboxyvinyltransferase: VC_2514.
6) UDP-N-acetyl-3-(1-carboxyvinyl)-D-glucosamine <=> UDP-N-acetylmuramate. UDP-N-acetylmuramate + NAD+ <=> UDP-N-acetyl-3-(1-carboxyvinyl)-D-glucosamine + NADH + H+ (R03191, EC 1.3.1.98). Catalysed by UDP-N-acetylmuramate dehydrogenase: VC_0318. Alternatively: UDP-N-acetylmuramate + NADP+ <=> UDP-N-acetyl-3-(1-carboxyvinyl)-D-glucosamine + NADPH + H+ (R03192, EC 1.3.1.98). Catalysed by UDP-N-acetylmuramate dehydrogenase: VC_0318.

Tryptophan biosynthesis, chorismate => tryptophan (module M00023, complete in this genome)
1) Chorismate <=> Anthranilate. Chorismate + Ammonia <=> Anthranilate + Pyruvate + H2O (R00985, EC 4.1.3.27). Catalysed by anthranilate synthase component I: VC_1174; anthranilate synthase component II: VC_1173. Alternatively: Chorismate + L-Glutamine <=> Anthranilate + Pyruvate + L-Glutamate (R00986, EC 4.1.3.27). Catalysed by anthranilate synthase component I: VC_1174; anthranilate synthase component II: VC_1173.
2) Anthranilate <=> N-(5-Phospho-D-ribosyl)anthranilate. N-(5-Phospho-D-ribosyl)anthranilate + Diphosphate <=> Anthranilate + 5-Phospho-alpha-D-ribose 1-diphosphate (R01073, EC 2.4.2.18). Catalysed by anthranilate phosphoribosyltransferase: VC_1172.
3) N-(5-Phospho-D-ribosyl)anthranilate <=> 1-(2-Carboxyphenylamino)-1-deoxy-D-ribulose 5-phosphate (R03509, EC 5.3.1.24). Catalysed by indole-3-glycerol phosphate synthase / phosphoribosylanthranilate isomerase: VC_1171.
4) 1-(2-Carboxyphenylamino)-1-deoxy-D-ribulose 5-phosphate <=> Indoleglycerol phosphate. 1-(2-Carboxyphenylamino)-1-deoxy-D-ribulose 5-phosphate <=> Indoleglycerol phosphate + CO2 + H2O (R03508, EC 4.1.1.48). Catalysed by indole-3-glycerol phosphate synthase / phosphoribosylanthranilate isomerase: VC_1171.
5) Indoleglycerol phosphate <=> L-Tryptophan. L-Serine + Indoleglycerol phosphate <=> L-Tryptophan + D-Glyceraldehyde 3-phosphate + H2O (R02722, EC 4.2.1.20). Catalysed by tryptophan synthase alpha chain: VC_1169; tryptophan synthase beta chain: VC_1170.

De novo pyrimidine biosynthesis, glutamine (+ PRPP) => UMP (module M00051, complete in this genome)
1) L-Glutamine <=> Carbamoyl phosphate. 2 ATP + L-Glutamine + HCO3- + H2O <=> 2 ADP + Orthophosphate + L-Glutamate + Carbamoyl phosphate (R00575, EC 6.3.5.5). Catalysed by carbamoyl-phosphate synthase large subunit: VC_2389; carbamoyl-phosphate synthase small subunit: VC_2390.
2) Carbamoyl phosphate <=> N-Carbamoyl-L-aspartate. Carbamoyl phosphate + L-Aspartate <=> Orthophosphate + N-Carbamoyl-L-aspartate (R01397, EC 2.1.3.2). Catalysed by aspartate carbamoyltransferase catalytic subunit: VC_2510; aspartate carbamoyltransferase regulatory subunit: VC_2511.
3) N-Carbamoyl-L-aspartate <=> (S)-Dihydroorotate. (S)-Dihydroorotate + H2O <=> N-Carbamoyl-L-aspartate (R01993, EC 3.5.2.3). Catalysed by dihydroorotase: VC_A0925.
4) (S)-Dihydroorotate <=> Orotate. (S)-Dihydroorotate + Quinone <=> Orotate + Hydroquinone (R01868, EC 1.3.5.2). Catalysed by dihydroorotate dehydrogenase: VC_1491.
5) Orotate + 5-Phospho-alpha-D-ribose 1-diphosphate <=> Orotidine 5'-phosphate. Orotidine 5'-phosphate + Diphosphate <=> Orotate + 5-Phospho-alpha-D-ribose 1-diphosphate (R01870, EC 2.4.2.10). Catalysed by orotate phosphoribosyltransferase: VC_0211.
6) Orotidine 5'-phosphate <=> UMP. Orotidine 5'-phosphate <=> UMP + CO2 (R00965, EC 4.1.1.23). Catalysed by orotidine-5'-phosphate decarboxylase: VC_1911.

Glyoxylate cycle (module M00012, complete in this genome)
1) Acetyl-CoA + Oxaloacetate <=> Citrate. Reaction R00351 (VC_2092, VC_1337), as in step 1 of module M00009.
2) Citrate <=> cis-Aconitate. Reaction R01325 (VC_0604), as in step 2 of module M00009.
3) cis-Aconitate <=> Isocitrate. Reaction R01900 (VC_0604), as in step 2 of module M00009.
4) Isocitrate <=> Glyoxylate. Isocitrate <=> Succinate + Glyoxylate (R00479, EC 4.1.3.1). Catalysed by isocitrate/methylisocitrate lyase: VC_0736.
5) Acetyl-CoA + Glyoxylate <=> (S)-Malate. (S)-Malate + CoA <=> Acetyl-CoA + H2O + Glyoxylate (R00472, EC 2.3.3.9). Catalysed by malate synthase: VC_0734.
6) (S)-Malate <=> Oxaloacetate. Reaction R00342 (VC_0432), as in step 10 of module M00009.

Ornithine biosynthesis, glutamate => ornithine (module M00028, complete in this genome)
1) L-Glutamate <=> N-Acetyl-L-glutamate. Acetyl-CoA + L-Glutamate <=> CoA + N-Acetyl-L-glutamate (R00259, EC 2.3.1.1). Catalysed by amino-acid N-acetyltransferase: VC_2316; N-acetylglutamate synthase: VC_A0470.
2) N-Acetyl-L-glutamate <=> N-Acetyl-L-glutamate 5-phosphate. ATP + N-Acetyl-L-glutamate <=> ADP + N-Acetyl-L-glutamate 5-phosphate (R02649, EC 2.7.2.8). Catalysed by acetylglutamate kinase: VC_2643.
3) N-Acetyl-L-glutamate 5-phosphate <=> N-Acetyl-L-glutamate 5-semialdehyde. N-Acetyl-L-glutamate 5-semialdehyde + Orthophosphate + NADP+ <=> N-Acetyl-L-glutamate 5-phosphate + NADPH + H+ (R03443, EC 1.2.1.38). Catalysed by N-acetyl-gamma-glutamyl-phosphate reductase: VC_2644.
4) N-Acetyl-L-glutamate 5-semialdehyde <=> N-Acetylornithine. N-Acetylornithine + 2-Oxoglutarate <=> N-Acetyl-L-glutamate 5-semialdehyde + L-Glutamate (R02283, EC 2.6.1.11). Catalysed by acetylornithine/N-succinyldiaminopimelate aminotransferase: VC_2618.
5) N-Acetylornithine <=> L-Ornithine. N-Acetylornithine + H2O <=> Acetate + L-Ornithine (R00669, EC 3.5.1.16). Catalysed by acetylornithine deacetylase: VC_2645.

Guanine ribonucleotide biosynthesis, IMP => GDP,GTP (module M00050, complete in this genome)
1) IMP <=> Xanthosine 5'-phosphate. IMP + NAD+ + H2O <=> Xanthosine 5'-phosphate + NADH + H+ (R01130, EC 1.1.1.205). Catalysed by IMP dehydrogenase: VC_0767.
2) Xanthosine 5'-phosphate <=> GMP. ATP + Xanthosine 5'-phosphate + Ammonia <=> AMP + Diphosphate + GMP (R01230, EC 6.3.5.2). Catalysed by GMP synthase (glutamine-hydrolysing): VC_0768. Alternatively: ATP + Xanthosine 5'-phosphate + L-Glutamine + H2O <=> AMP + Diphosphate + GMP + L-Glutamate (R01231, EC 6.3.5.2). Catalysed by GMP synthase (glutamine-hydrolysing): VC_0768.
3) GMP <=> GDP. ATP + GMP <=> ADP + GDP (R00332, EC 2.7.4.8). Catalysed by guanylate kinase: VC_2708.
4) GDP <=> GTP. ATP + GDP <=> ADP + GTP (R00330, EC 2.7.4.6). Catalysed by nucleoside-diphosphate kinase: VC_0756.

Pyrimidine ribonucleotide biosynthesis, UMP => UDP/UTP,CDP/CTP (module M00052, complete in this genome)
1) UMP <=> UDP. ATP + UMP <=> ADP + UDP (R00158, EC 2.7.4.22). Catalysed by uridylate kinase: VC_2258.
2) UDP <=> UTP. ATP + UDP <=> ADP + UTP (R00156, EC 2.7.4.6). Catalysed by nucleoside-diphosphate kinase: VC_0756.
3) UTP <=> CTP. ATP + UTP + Ammonia <=> ADP + Orthophosphate + CTP (R00571, EC 6.3.4.2). Catalysed by CTP synthase: VC_2448. Alternatively: ATP + UTP + L-Glutamine + H2O <=> ADP + Orthophosphate + CTP + L-Glutamate (R00573, EC 6.3.4.2). Catalysed by CTP synthase: VC_2448.
4) CTP <=> CDP. ATP + CDP <=> ADP + CTP (R00570, EC 2.7.4.6). Catalysed by nucleoside-diphosphate kinase: VC_0756.

Ectoine biosynthesis, aspartate => ectoine (module M00033, complete in this genome)
1) L-Aspartate <=> 4-Phospho-L-aspartate. Reaction R00480 (VC_0391, VC_0547, VC_A0822, VC_2364, VC_2684), as in step 1 of module M00016.
2) 4-Phospho-L-aspartate <=> L-Aspartate 4-semialdehyde. Reaction R02291 (VC_2036, VC_2107), as in step 2 of module M00016.
3) L-Aspartate 4-semialdehyde <=> L-2,4-Diaminobutanoate. L-Glutamate + L-Aspartate 4-semialdehyde <=> 2-Oxoglutarate + L-2,4-Diaminobutanoate (R06977, EC 2.6.1.76). Catalysed by diaminobutyrate-2-oxoglutarate transaminase: VC_A0824.
4) L-2,4-Diaminobutanoate <=> N(gamma)-Acetyldiaminobutyrate. L-2,4-Diaminobutanoate + Acetyl-CoA <=> N(gamma)-Acetyldiaminobutyrate + CoA (R06978, EC 2.3.1.178). Catalysed by L-2,4-diaminobutyric acid acetyltransferase: VC_A0825.
5) N(gamma)-Acetyldiaminobutyrate <=> Ectoine. N(gamma)-Acetyldiaminobutyrate <=> H2O + Ectoine (R06979, EC 4.2.1.108). Catalysed by L-ectoine synthase: VC_A0823.

Tyrosine degradation, tyrosine => homogentisate (module M00044, complete in this genome)
1) L-Tyrosine <=> 3-(4-Hydroxyphenyl)pyruvate. L-Tyrosine + 2-Oxoglutarate <=> 3-(4-Hydroxyphenyl)pyruvate + L-Glutamate (R00734, EC 2.6.1.1, 2.6.1.57, 2.6.1.9). Catalysed by aspartate aminotransferase: VC_A0513; histidinol-phosphate aminotransferase: VC_1134; aromatic-amino-acid transaminase: VC_1293.
2) 3-(4-Hydroxyphenyl)pyruvate <=> Homogentisate. 3-(4-Hydroxyphenyl)pyruvate + Oxygen <=> Homogentisate + CO2 (R02521, EC 1.13.11.27). Catalysed by 4-hydroxyphenylpyruvate dioxygenase: VC_1344.
3) Homogentisate <=> 4-Maleylacetoacetate. Homogentisate + Oxygen <=> 4-Maleylacetoacetate (R02519, EC 1.13.11.5). Catalysed by homogentisate 1,2-dioxygenase: VC_1345.
4) 4-Maleylacetoacetate <=> 4-Fumarylacetoacetate (R03181, EC 5.2.1.2). Catalysed by maleylacetoacetate isomerase: VC_1347.
5) 4-Fumarylacetoacetate <=> Acetoacetate + Fumarate. Acetoacetate + Fumarate <=> 4-Fumarylacetoacetate + H2O (R01364, EC 3.7.1.2). Catalysed by fumarylacetoacetate (FAA) hydrolase: VC_1346.

NAD biosynthesis, aspartate => quinolinate => NAD (module M00115, complete in this genome)
1) L-Aspartate <=> Iminoaspartate. L-Aspartate + Oxygen <=> Iminoaspartate + Hydrogen peroxide (R00481, EC 1.4.3.16). Catalysed by L-aspartate oxidase: VC_2469.
2) Iminoaspartate <=> Quinolinate. Quinolinate + 2 H2O + Orthophosphate <=> Iminoaspartate + Glycerone phosphate (R04292, EC 2.5.1.72). Catalysed by quinolinate synthase: VC_1833.
3) Quinolinate <=> Nicotinate D-ribonucleotide. Nicotinate D-ribonucleotide + Diphosphate + CO2 <=> Quinolinate + 5-Phospho-alpha-D-ribose 1-diphosphate (R03348, EC 2.4.2.19). Catalysed by nicotinate-nucleotide pyrophosphorylase (carboxylating): VC_2422.
4) Nicotinate D-ribonucleotide <=> Deamino-NAD+. ATP + Nicotinate D-ribonucleotide <=> Diphosphate + Deamino-NAD+ (R03005, EC 2.7.7.18). Catalysed by nicotinate-nucleotide adenylyltransferase: VC_A0208.
5) Deamino-NAD+ <=> NAD+. ATP + Deamino-NAD+ + Ammonia <=> AMP + Diphosphate + NAD+ (R00189, EC 6.3.1.5). Catalysed by NAD+ synthase: VC_A0207.

Coenzyme A biosynthesis, pantothenate => CoA (module M00120, complete in this genome)
1) Pantothenate <=> D-4'-Phosphopantothenate. ATP + Pantothenate <=> ADP + D-4'-Phosphopantothenate (R03018, EC 2.7.1.33). Catalysed by type I pantothenate kinase: VC_0320.
2) D-4'-Phosphopantothenate <=> (R)-4'-Phosphopantothenoyl-L-cysteine. CTP + D-4'-Phosphopantothenate + L-Cysteine <=> CMP + Diphosphate + (R)-4'-Phosphopantothenoyl-L-cysteine (R04231, EC 6.3.2.5). Catalysed by phosphopantothenoylcysteine decarboxylase / phosphopantothenate---cysteine ligase: VC_0215.
3) (R)-4'-Phosphopantothenoyl-L-cysteine <=> Pantetheine 4'-phosphate. (R)-4'-Phosphopantothenoyl-L-cysteine <=> Pantetheine 4'-phosphate + CO2 (R03269, EC 4.1.1.36). Catalysed by phosphopantothenoylcysteine decarboxylase / phosphopantothenate---cysteine ligase: VC_0215.
4) Pantetheine 4'-phosphate <=> Dephospho-CoA. ATP + Pantetheine 4'-phosphate <=> Diphosphate + Dephospho-CoA (R03035, EC 2.7.7.3). Catalysed by pantetheine-phosphate adenylyltransferase: VC_0222.
5) Dephospho-CoA <=> CoA. ATP + Dephospho-CoA <=> ADP + CoA (R00130, EC 2.7.1.24). Catalysed by dephospho-CoA kinase: VC_2427.

Biotin biosynthesis, pimeloyl-ACP/CoA => biotin (module M00123, complete in this genome)
1) Pimeloyl-[acyl-carrier protein] <=> 8-Amino-7-oxononanoate. Pimeloyl-[acyl-carrier protein] + L-Alanine <=> 8-Amino-7-oxononanoate + Acyl-carrier protein + CO2 (R10124, EC 2.3.1.47). Catalysed by 8-amino-7-oxononanoate synthase: VC_1113.
2) New starting compound: Pimeloyl-CoA <=> 8-Amino-7-oxononanoate. Pimeloyl-CoA + L-Alanine <=> 8-Amino-7-oxononanoate + CoA + CO2 (R03210, EC 2.3.1.47). Catalysed by 8-amino-7-oxononanoate synthase: VC_1113.
3) 8-Amino-7-oxononanoate <=> 7,8-Diaminononanoate. S-Adenosyl-L-methionine + 8-Amino-7-oxononanoate <=> S-Adenosyl-4-methylthio-2-oxobutanoate + 7,8-Diaminononanoate (R03231, EC 2.6.1.62). Catalysed by adenosylmethionine---8-amino-7-oxononanoate aminotransferase: VC_1111.
4) 7,8-Diaminononanoate <=> Dethiobiotin. ATP + 7,8-Diaminononanoate + CO2 <=> ADP + Orthophosphate + Dethiobiotin (R03182, EC 6.3.3.3). Catalysed by dethiobiotin synthetase: VC_1115.
5) Dethiobiotin <=> Biotin. Dethiobiotin + Sulfur donor + 2 S-Adenosyl-L-methionine + 2 e- + 2 H+ <=> Biotin + 2 L-Methionine + 2 5'-Deoxyadenosine (R01078, EC 2.8.1.6). Catalysed by biotin synthase: VC_1112.

Ascorbate degradation, ascorbate => D-xylulose-5P (module M00550, complete in this genome)
1) Ascorbate <=> L-Ascorbate 6-phosphate. Protein N(pi)-phospho-L-histidine + Ascorbate <=> Protein histidine + L-Ascorbate 6-phosphate (R07671, EC 2.7.1.194). Catalysed by ascorbate PTS system EIIA or EIIAB component: VC_A0245; ascorbate PTS system EIIB component: VC_A0246.
2) L-Ascorbate 6-phosphate <=> 3-Dehydro-L-gulonate 6-phosphate. L-Ascorbate 6-phosphate + H2O <=> 3-Dehydro-L-gulonate 6-phosphate (R07677, EC 3.1.1.-). Catalysed by L-ascorbate 6-phosphate lactonase: VC_A0248.
3) 3-Dehydro-L-gulonate 6-phosphate <=> L-Xylulose 5-phosphate. 3-Dehydro-L-gulonate 6-phosphate + H+ <=> L-Xylulose 5-phosphate + CO2 (R07125, EC 4.1.1.85). Catalysed by 3-dehydro-L-gulonate-6-phosphate decarboxylase: VC_A0242.
4) L-Xylulose 5-phosphate <=> L-Ribulose 5-phosphate. L-Ribulose 5-phosphate <=> L-Xylulose 5-phosphate (R03244, EC 5.1.3.22). Catalysed by L-ribulose-5-phosphate 3-epimerase: VC_A0241.
5) L-Ribulose 5-phosphate <=> D-Xylulose 5-phosphate (R05850, EC 5.1.3.4). Catalysed by L-ribulose-5-phosphate 4-epimerase: VC_A0244.

Molybdenum cofactor biosynthesis, GTP => molybdenum cofactor (module M00880, complete in this genome)
1) GTP <=> (8S)-3',8-Cyclo-7,8-dihydroguanosine 5'-triphosphate. GTP + S-Adenosyl-L-methionine + Reduced acceptor <=> (8S)-3',8-Cyclo-7,8-dihydroguanosine 5'-triphosphate + 5'-Deoxyadenosine + L-Methionine + Acceptor (R09394, EC 4.1.99.22). Catalysed by GTP 3',8-cyclase: VC_1024.
2) (8S)-3',8-Cyclo-7,8-dihydroguanosine 5'-triphosphate <=> Precursor Z. (8S)-3',8-Cyclo-7,8-dihydroguanosine 5'-triphosphate + H2O <=> Precursor Z + Diphosphate (R11372, EC 4.6.1.17). Catalysed by cyclic pyranopterin monophosphate synthase: VC_1026.
3) Precursor Z <=> Molybdopterin. Precursor Z + 2 Thiocarboxy-[sulfur-carrier protein] <=> Molybdopterin + 2 Sulfur-carrier protein (R09395, EC 2.8.1.12). Catalysed by molybdopterin synthase catalytic subunit: VC_1028.
4) Molybdopterin <=> Adenylated molybdopterin. ATP + Molybdopterin <=> Diphosphate + Adenylated molybdopterin (R09726, EC 2.7.7.75). Catalysed by molybdopterin adenylyltransferase: VC_1025.
5) Adenylated molybdopterin <=> Molybdoenzyme molybdenum cofactor. Adenylated molybdopterin + Molybdate <=> Molybdoenzyme molybdenum cofactor + AMP + H2O (R09735, EC 2.10.1.1). Catalysed by molybdopterin molybdotransferase: VC_1527, VC_A0617.

GDP-D-Rha4N biosynthesis, Fru-6P => GDP-D-Rha4N (module M01006, complete in this genome)
1) D-Fructose 6-phosphate <=> D-Mannose 6-phosphate. D-Mannose 6-phosphate <=> D-Fructose 6-phosphate (R00772, EC 5.3.1.8). Catalysed by mannose-6-phosphate isomerase: VC_0269, VC_1827; mannose-1-phosphate guanylyltransferase / mannose-6-phosphate isomerase: VC_0241.
2) D-Mannose 6-phosphate <=> D-Mannose 1-phosphate (R01818, EC 5.4.2.8). Catalysed by phosphomannomutase: VC_0242, VC_A1041.
3) D-Mannose 1-phosphate <=> GDP-mannose. GTP + D-Mannose 1-phosphate <=> Diphosphate + GDP-mannose (R00885, EC 2.7.7.13). Catalysed by mannose-1-phosphate guanylyltransferase: VC_0241.
4) GDP-mannose <=> GDP-4-dehydro-6-deoxy-D-mannose. GDP-mannose <=> GDP-4-dehydro-6-deoxy-D-mannose + H2O (R00888, EC 4.2.1.47). Catalysed by GDPmannose 4,6-dehydratase: VC_0243.
5) GDP-4-dehydro-6-deoxy-D-mannose <=> GDP-4-amino-4,6-dideoxy-alpha-D-mannose. GDP-4-amino-4,6-dideoxy-alpha-D-mannose + 2-Oxoglutarate <=> GDP-4-dehydro-6-deoxy-D-mannose + L-Glutamate (R10460, EC 2.6.1.102). Catalysed by perosamine synthetase: VC_0244.
